1122157.5 (emmamglass/ProbioticsAndWomensHealth): Fatty Acid Degradation
Organism: Laribacter hongkongensis DSM 14985
11 reactions and 21 genes.
The model file names no subsystems; reactions are grouped by the subsystem or pathway that their identifiers have in BiGG, VMH, KEGG or MetaCyc, so a group may be only a fragment of its pathway.
Identifiers like bme:BMEII0495 are KEGG genes, often of other species, which seem to stand in for this genome's matching genes.

1. Butanoyl-CoA:oxygen 2-oxidoreductase, EC 1.3.3.6, 1.3.8.1, 1.3.99.-
   Butyryl-CoA + FAD ⇌ Crotonyl-CoA + FADH2  (cytosol)
   Genes: bme:BMEII0495 or bmb:BruAb1_1314 or fnu:FN1424 or pstg:E8M01_19275

2. Probable Enoyl-Coa Hydratase/Isomerase, EC 4.2.1.-, 4.2.1.17, 4.2.1.55
   Crotonyl-CoA + H2O ⇌ (S)-3-Hydroxybutyryl-CoA  (cytosol)
   Genes: lhk:LHK_00990 or pfae:AJGP001_14860 or mbd:MEBOL_003208 or amn:RAM_19670 or dex:HWD60_13890 or lhk:LHK_01857

3. Long-Chain-3-Hydroxyacyl-Coa Dehydrogenase, EC 1.1.1.211, 1.1.1.35
   NAD + (S)-3-Hydroxybutyryl-CoA ⇌ NADH + H+ + Acetoacetyl-CoA  (cytosol)
   Genes: lhk:LHK_01609 or frc:KX01_1772

4. Acetyl-Coa C-Acyltransferase, Putative / 3-Ketoacyl-Coa Thiolase, Putative, EC 2.3.1.9
   2 Acetyl-CoA ⇌ CoA + Acetoacetyl-CoA  (cytosol)
   Genes: abc:ACICU_01391 or lhk:LHK_00206 or lhk:LHK_01112

5. Glutaryl-CoA:(acceptor) 2,3-oxidoreductase (decarboxylating), EC 1.3.99.7
   FAD + H+ + Glutaryl-CoA ⇌ CO2 + Crotonyl-CoA + FADH2  (cytosol)
   Genes: lhk:LHK_02894

6. Lauroyl-CoA:(acceptor) 2,3-oxidoreductase, EC 1.3.3.6, 1.3.99.-, 1.3.99.13
   FADH2 + (2E)-Dodecenoyl-CoA → Lauroyl-CoA + FAD  (cytosol)
   Genes: bme:BMEII0495 or pstg:E8M01_19275

7. Octanoyl-CoA:oxygen 2-oxidoreductase, EC 1.3.3.6, 1.3.99.-, 1.3.99.13
   FADH2 + (2E)-Octenoyl-CoA → Octanoyl-CoA + FAD  (cytosol)
   Genes: bme:BMEII0495 or pstg:E8M01_19275

8. Decanoyl-CoA:(acceptor) 2,3-oxidoreductase, EC 1.3.3.6, 1.3.99.-, 1.3.99.13
   FADH2 + (2E)-Decenoyl-CoA → Decanoyl-CoA + FAD  (cytosol)
   Genes: bme:BMEII0495 or pstg:E8M01_19275

9. primary_alcohol:NAD+ oxidoreductase, EC 1.1.1.1, 1.1.1.71
   1-Alcohol + NAD ⇌ NADH + H+ + RCHO  (cytosol)
   Genes: lhk:LHK_02379 or rpa:RPA2018

10. Aldehyde:NAD+ oxidoreductase, EC 1.2.1.3, 1.2.1.5
   RCHO + H2O + NAD ⇌ Fatty acid + NADH + 2 H+  (cytosol)
   Genes: bxe:Bxe_A0172 or sld:T261_0279

11. cis,cis-3,6-Dodecadienoyl-CoA delta3-cis-delta2-trans-isomerase, EC 5.3.3.8
   cis,cis-3,6-Dodecadienoyl-CoA ⇌ trans,cis-Lauro-2,6-dienoyl-CoA  (cytosol)
   Genes: lhk:LHK_00066